A KEGG organism pathway
Organism: Yersinia ruckeri Big Creek 74 (serotype O2) (Prokaryotes > Bacteria > Enterobacteria > Yersinia)
Genes are placed on KEGG's reference pathway by orthology. The organism may not use every step.

[Reactions]
L-Alanine <=> D-Alanine (R00401, EC 5.1.1.1). Catalysed by alanine racemase: UGYR_01150, alr (UGYR_08405).
D-Alanine => D-Alanyl-D-alanine. ATP + 2 D-Alanine <=> ADP + Orthophosphate + D-Alanyl-D-alanine (R01150, EC 6.3.2.4). Catalysed by D-alanine-D-alanine ligase: UGYR_03225, ddl (UGYR_13175).
D-Glutamine => D-Glutamate. D-Glutamine + H2O <=> D-Glutamate + Ammonia (R01579, EC 3.5.1.2). Catalysed by glutaminase: UGYR_03350, UGYR_07300.
D-Glutamate => UDP-N-acetylmuramoyl-L-alanyl-D-glutamate. ATP + UDP-N-acetylmuramoyl-L-alanine + D-Glutamate <=> ADP + Orthophosphate + UDP-N-acetylmuramoyl-L-alanyl-D-glutamate (R02783, EC 6.3.2.9). Catalysed by UDP-N-acetylmuramoylalanine--D-glutamate ligase: murD (UGYR_13155).
N-Acetyl-D-glutamate <=> N-Acetyl-L-glutamate (R13097, EC 5.1.1.25). Catalysed by L-Ala-D/L-Glu epimerase / N-acetyl-D-glutamate racemase: UGYR_02040.
L-Glutamate <=> D-Glutamate (R00260, EC 5.1.1.3). Catalysed by glutamate racemase: UGYR_09540.
D-Phenylalanine => Phenylpyruvate. D-Phenylalanine + H2O + Quinone <=> Phenylpyruvate + Ammonia + Hydroquinone (R01374, EC 1.4.5.1). Catalysed by D-amino-acid dehydrogenase: UGYR_01145.
D-Cysteine => Pyruvate. D-Cysteine + H2O <=> Hydrogen sulfide + Ammonia + Pyruvate (R01874, EC 4.4.1.15). Catalysed by D-cysteine desulfhydrase: UGYR_03525.
LL-2,6-Diaminoheptanedioate <=> meso-2,6-Diaminoheptanedioate (R02735, EC 5.1.1.7). Catalysed by diaminopimelate epimerase: dapF (UGYR_09290).
meso-2,6-Diaminoheptanedioate => L-Lysine. meso-2,6-Diaminoheptanedioate <=> L-Lysine + CO2 (R00451, EC 4.1.1.20). Catalysed by diaminopimelate decarboxylase: UGYR_06925.

Name of this pathway: D-Amino acid metabolism - Yersinia ruckeri Big Creek 74 (serotype O2)
KEGG pathway yrb00470
Class: Metabolism > Metabolism of other amino acids
